One subsystem of AGORA2 Helicobacter pylori GAM270ASi, a genome-scale metabolic model of Helicobacter pylori GAM270ASi, version 2.01: 10 reactions and 18 genes.
Reactions are grouped by the subsystem they have in other AGORA2 strains.

reaction | equation | compartment | EC | gene rule | PMID
aldehyde dehydrogenase (aminoacetaldehyde, nad[c]) | Aminoacetaldehyde + H2O + NAD+ <-> Glycine + 2 H+ + NADH | cytoplasm | 1.2.1.3 | WP_001959597.1 | -
Acetyl-CoA:carbon-dioxide ligase (ADP-forming) | Acetyl-CoA + Carboxybiotin-carboxyl-carrier protein -> Holocarboxylase (biotin covalent bound to Lys residue of apoC) + Malonyl-CoA | cytoplasm | 6.4.1.2 | HMPREF1423_RS08400 and HMPREF1423_RS03280 | -
acetate kinase | Acetate + ATP <-> Acetyl phosphate + ADP | cytoplasm | 2.7.2.1 | HMPREF1423_RS07620 or WP_025452444.1 | -
phosphotransacetylase | Acetyl-CoA + phosphate <-> Acetyl phosphate + CoA | cytoplasm | 2.3.1.8 | WP_025452445.1 or HMPREF1423_RS07625 | -
Acyl-CoA hydrolase | Acyl coenzyme A + H2O <-> R total + CoA + 2 H+ | cytoplasm | - | HMPREF1423_RS08900 | -
(R)-Acetoin racemase | (R)-Acetoin <-> (S)-Acetoin | cytoplasm | - | HMPREF1423_RS03750 or WP_001959451.1 | -
(S)-alpha-hydroxyglutarate dehydrogenase | NAD+ + (S)-2-Hydroxyglutarate <-> 2-Oxoglutarate + H+ + NADH | cytoplasm | - | WP_000285083.1 | -
alcohol dehydrogenase (glycerol) | D-Glyceraldehyde + H+ + NADH <-> Glycerol + NAD+ | cytoplasm | 1.1.1.1 | HMPREF1423_RS03705 or HMPREF1423_RS09890 | -
Hydroxyacylglutathione Hydrolase | H2O + (R)-S-lactoylglutathionate(1-) -> Reduced glutathione + H+ + D-lactate | cytoplasm | 3.1.2.6 | HMPREF1423_RS09270 | -
Pyruvate-flavodoxin oxidoreductase (EC 1.2.7.-) | Acetyl-CoA + CO2 + Reduced ferredoxin <-> CoA + Oxidized ferredoxin + H+ + Pyruvate | cytoplasm | 1.2.7.1 | HMPREF1423_RS09835 or HMPREF1423_RS09850 or HMPREF1423_RS09845 or HMPREF1423_RS09840 | -

Genes: WP_001959597.1, HMPREF1423_RS08400, HMPREF1423_RS03280, HMPREF1423_RS07620, WP_025452444.1, HMPREF1423_RS08900, HMPREF1423_RS03750, WP_001959451.1, WP_000285083.1, HMPREF1423_RS03705, HMPREF1423_RS09890, HMPREF1423_RS09270, HMPREF1423_RS09835, HMPREF1423_RS09850, HMPREF1423_RS09845, HMPREF1423_RS09840, WP_025452445.1, HMPREF1423_RS07625

Subsystem: Pyruvate metabolism